One subsystem of XR_BF (itsamit/BovineGut), a genome-scale metabolic model of an organism or community that the file does not name: 4 reactions and 2 genes.
The model file names no subsystems; reactions are grouped by the subsystem or pathway that their identifiers have in BiGG, VMH, KEGG or MetaCyc, so a group may be only a fragment of its pathway.

reaction | equation | compartment | EC | gene rule | PMID
rxn03366 | 5-(2'-Formylethyl)-4,6-dihydroxypicolinate + H2O + NADP ⇌ 5-(2'-Carboxyethyl)-4,6-dihydroxypicolinate + NADPH + 2 H+ | c0bf | 1.2.1.- | fig|6666666.1032887.peg.18 | -
rxn03365 | H2O + NAD + 5-(2'-Formylethyl)-4,6-dihydroxypicolinate ⇌ NADH + 2 H+ + 5-(2'-Carboxyethyl)-4,6-dihydroxypicolinate | c0bf | 1.2.1.- | fig|6666666.1032887.peg.18 | -
rxn03366 | 5-(2'-Formylethyl)-4,6-dihydroxypicolinate + H2O + NADP ⇌ 5-(2'-Carboxyethyl)-4,6-dihydroxypicolinate + NADPH + 2 H+ | c0pr | 1.2.1.- | fig|6666666.670881.peg.47 | -
rxn03365 | H2O + NAD + 5-(2'-Formylethyl)-4,6-dihydroxypicolinate ⇌ NADH + 2 H+ + 5-(2'-Carboxyethyl)-4,6-dihydroxypicolinate | c0pr | 1.2.1.- | fig|6666666.670881.peg.47 | -

Genes: fig|6666666.1032887.peg.18, fig|6666666.670881.peg.47

Subsystem: Tryptophan metabolism